Exchange and demand reactions in Rikenella microfusus (metagenomic species pangenome msp_0711c)
Subsystem of Gut microbiome atlas model msp_0711c, a genome-scale metabolic model of Rikenella microfusus (metagenomic species pangenome msp_0711c). It holds 127 reactions.

Boundary reactions, boundary, both ways: Cl-; Cu2+; Mg; Ca2+; H2O; H2; Fe2+; fe3; L-Alanine; L-Arginine; L-Asparagine; L-Aspartate; L-Cysteine; L-Glutamate; L-Glutamine; L-Histidine; L-Isoleucine; L-Leucine; L-Lysine; L-Methionine; L-Phenylalanine; L-Threonine; L-Tryptophan; L-Tyrosine; L-Valine; Glycine; L-Proline; Mn2+; Co2+; Folate; H+; Zn2+; L-Serine.
Boundary reactions, boundary, closed by default: Sulfate; NH3; O2; H2S; Amylotriose; BIOT; Cytidine; Cytosine; D-Alanine; Deoxyguanosine; Deoxyinosine; Deoxyuridine; GLUM; Glycerol; GSH; Guanine; Homocysteine; L-Inositol; Ornithine; PPi; XAN; 5'-Deoxyadenosine; BET; Carnosine; Citrate; Cys-Gly; Maltohexaose; Methanol; N-Acetyl-D-glucosamine; Putrescine; Sorbitol; Spermidine; Taurine; Thiamin; TRHL; Adenine; Nicotinamide; 4-Hydroxybenzoate; D-Glutamate; N-Acetyl-D-mannosamine; Siroheme; Menaquinone 7; 2-Demethylmenaquinone 8; Menaquinone 8; Ubiquinone-8; ABEE; Neu5Ac; Nicotinamide ribonucleotide; 1,2-Diacyl-sn-glycerol dioctadecanoyl; Cholesterol; L-Fucose; Amylose; Melitose; H2O2; Sulfite.
Boundary reactions, boundary, leaves the system: Biomass; D-Lactate; Ethanol; Formate; Propionate; CO2; Acetate; Succinate; Acetaldehyde; Choline; Acetoacetate; Formaldehyde; Fumarate; indol; Isovaleric acid.
Boundary reactions, boundary, enters the system: Phosphate; D-Glucose; Adenosine; AMP; Deoxyadenosine; Deoxycytidine; D-Ribose; Heme; HYXN; Inosine; LACT; Maltose; Niacin; Pyridoxal; Riboflavin; Sucrose; Uracil; Uridine; PAN; D-Fructose; D-Mannose; beta D-Galactose; Starch; Melibiose.